Fatty acid oxidation in Limosilactobacillus reuteri CF48-3A
Subsystem of Lactobacillus_reuteri_CF48_3A_ (opencobra/cobratoolbox), a genome-scale metabolic model of Limosilactobacillus reuteri CF48-3A. It holds 8 reactions and 4 genes.

1. acetyl-CoA C-acyltransferase (butanoyl-CoA) (r), EC 2.3.1.16, 2.3.1.9
   Acetyl-CoA + Butanoyl-CoA <=> 3-Oxohexanoyl-CoA + Coenzyme A  (cytosol)
   Genes: 525341.3.peg.260 or 525341.3.peg.260

2. acetyl-CoA C-acyltransferase (hexanoyl-CoA) (r), EC 2.3.1.9
   Acetyl-CoA + Hexanoyl-CoA (n-C6:0CoA) <=> 3-Oxooctanoyl-CoA + Coenzyme A  (cytosol)
   Genes: 525341.3.peg.260

3. acetyl-CoA C-acyltransferase (octanoyl-CoA) (r), EC 2.3.1.16, 2.3.1.9
   Acetyl-CoA + Octanoyl-CoA (n-C8:0CoA) <=> 3-Oxodecanoyl-CoA + Coenzyme A  (cytosol)
   Genes: 525341.3.peg.260

4. acetyl-CoA C-acyltransferase (decanoyl-CoA) (r), EC 2.3.1.9
   Acetyl-CoA + Decanoyl-CoA (n-C10:0CoA) <=> 3-Oxododecanoyl-CoA + Coenzyme A  (cytosol)
   Genes: 525341.3.peg.260

5. acetyl-CoA C-acyltransferase (dodecanoyl-CoA) (r), EC 2.3.1.16, 2.3.1.9
   Acetyl-CoA + Dodecanoyl-CoA (n-C12:0CoA) <=> 3-Oxotetradecanoyl-CoA + Coenzyme A  (cytosol)
   Genes: 525341.3.peg.260

6. acetyl-CoA C-acyltransferase (tetradecanoyl-CoA) (r), EC 2.3.1.155, 2.3.1.16, 2.3.1.9
   Acetyl-CoA + Tetradecanoyl-CoA (n-C14:0CoA) <=> 3-oxopalmitoyl-CoA(4-) + Coenzyme A  (cytosol)
   Genes: 525341.3.peg.260

7. Acetyl Coenzyme A Acp Transacylase, EC 2.3.1.-, 2.3.1.179, 2.3.1.180
   acyl carrier protein + Acetyl-CoA <=> Acetyl-ACP + Coenzyme A  (cytosol)
   Genes: 525341.3.peg.1443 and 525341.3.peg.1447

8. Malonyl Coenzyme A-Acp Transacylase, EC 2.3.1.-, 2.3.1.0, 2.3.1.39
   acyl carrier protein + Malonyl-CoA <=> Coenzyme A + Malonyl-[acyl-carrier protein]  (cytosol)
   Genes: 525341.3.peg.1445